One subsystem of Male whole body metabolic reconstruction, Harvetta. (Digital-Metabolic-Twin-Centre/gpuGEM), a genome-scale metabolic model of Homo sapiens: 1658 reactions and 13 genes (part 4 of 6).

831. "Diphosphate Transporter, Endoplasmic Reticulum"
   Pyrophosphate [cytosol] ⇌ Pyrophosphate [endoplasmic reticulum]

832. Sphingosine-1-Phosphate Transport
   Sphingosine 1-phosphate [cytosol] ⇌ Sphingosine 1-phosphate [endoplasmic reticulum]

833. 27 Trihydroxy Cholesterol Transport
   "7-a,27-Dihydroxycholesterol" [endoplasmic reticulum] ⇌ "7-a,27-Dihydroxycholesterol" [cytosol]

834. Active Transport
   L-Carnitine [cytosol] ⇌ L-Carnitine [endoplasmic reticulum]

835. HMR_2884
   L-Carnitine [cytosol] + Gamma-linolenyl carnitine [endoplasmic reticulum] ⇌ L-Carnitine [endoplasmic reticulum] + Gamma-linolenyl carnitine [cytosol]
   Genes: SLC22A5

836. Carnitine O-Acetyltransferase, EC 2.3.1.7
   CoA + Gamma-linolenyl carnitine ⇌ L-Carnitine + Gamma-linolenoyl-CoA  (endoplasmic reticulum)
   Genes: CRAT

837. Utilized Transport
   Gamma-linolenoyl-CoA [cytosol] ⇌ Gamma-linolenoyl-CoA [endoplasmic reticulum]

838. Postulated Transport Reaction
   N-Acetylmannosamine [endoplasmic reticulum] → N-Acetylmannosamine [extracellular space]

839. Utilized Transport
   L-Carnitine [cytosol] + Alpha-Linolenic acid [endoplasmic reticulum] → L-Carnitine [endoplasmic reticulum] + Alpha-Linolenic acid [cytosol]

840. Utilized Transport
   Uridine diphosphate glucuronic acid [cytosol] ⇌ Uridine diphosphate glucuronic acid [endoplasmic reticulum]

841. Transport of Palmitoyl Coenzyme A
   2 Palmityl-CoA [cytosol] ⇌ 2 Palmityl-CoA [endoplasmic reticulum]
   Genes: FABP1

842. "Transport of Prostaglandin E2, Endoplasmatic Reticulum"
   Prostaglandin E2 [endoplasmic reticulum] ⇌ Prostaglandin E2 [cytosol]

843. "Transport of 5Alpha-Cholest-7-En-3Beta-Ol, Endoplasmatic Reticulum"
   Lathosterol [cytosol] ⇌ Lathosterol [endoplasmic reticulum]

844. "Transport of 5Alpha-Androstane-3, 17-Dione, Endoplasmatic Reticulum"
   H2O [cytosol] + ATP [cytosol] + Androstanedione [endoplasmic reticulum] → Hydrogen Ion [cytosol] + ADP [cytosol] + Phosphate [cytosol] + Androstanedione [cytosol]

845. "H Transporter, Endoplasmic Reticulum"
   Hydrogen Ion [cytosol] ⇌ Hydrogen Ion [endoplasmic reticulum]

846. "UDPgalactose Transport, Endoplasmatic Reticulum"
   Uridine diphosphategalactose [cytosol] → Uridine diphosphategalactose [endoplasmic reticulum]

847. Galactocerebroside Intracellular Transport
   Galactosylceramide (d18:1/16:0) [cytosol] ⇌ Galactosylceramide (d18:1/16:0) [endoplasmic reticulum]

848. HMR_1311, EC 5.3.99.4
   Prostaglandin H2 [cytosol] ⇌ Prostaglandin H2 [endoplasmic reticulum]

849. HMR_1331, EC 1.1.1.188
   Prostaglandin D2 [cytosol] ⇌ Prostaglandin D2 [endoplasmic reticulum]

850. HMR_9634
   O-Phosphoethanolamine [endoplasmic reticulum] ⇌ O-Phosphoethanolamine [cytosol]

851. 11-Deoxycortisol Intracellular Transport
   Cortexolone [cytosol] ⇌ Cortexolone [endoplasmic reticulum]

852. 11-Deoxycorticosterone Intracellular Transport
   Deoxycorticosterone [cytosol] ⇌ Deoxycorticosterone [endoplasmic reticulum]

853. 5 Alpha Dihydrotesterone Intracellular Transport
   Dihydrotestosterone [endoplasmic reticulum] ⇌ Dihydrotestosterone [cytosol]

854. "Acetaldehyde Reversible Transport, Endoplasmatic Reticulum"
   Acetaldehyde [endoplasmic reticulum] ⇌ Acetaldehyde [cytosol]

855. Acetyl Coenzyme A Transport
   Acetyl-CoA [cytosol] ⇌ Acetyl-CoA [endoplasmic reticulum]
   Genes: SLC33A1

856. Androsterone Intracellular Transport
   Androsterone [endoplasmic reticulum] ⇌ Androsterone [cytosol]

857. "AMP/ATP Transporter, Endoplasmic Reticulum"
   ATP [cytosol] + AMP [endoplasmic reticulum] ⇌ AMP [cytosol] + ATP [endoplasmic reticulum]

858. Ceramide Transport Protein
   N-Acylsphingosine [cytosol] ⇌ N-Acylsphingosine [endoplasmic reticulum]
   Genes: CERT1

859. Ceramide Transport Protein
   D-Glucosyl-N-Acylsphingosine [cytosol] ⇌ D-Glucosyl-N-Acylsphingosine [endoplasmic reticulum]
   Genes: CERT1

860. CO2 Endoplasmic Reticular Transport via Diffusion
   CO2 [cytosol] ⇌ CO2 [endoplasmic reticulum]

861. "Transport of Coenzyme A, Endoplasmatic Reticulum"
   CoA [cytosol] ⇌ CoA [endoplasmic reticulum]

862. "Transport of Estriol, Endoplasmatic Reticulum"
   Estriol [endoplasmic reticulum] ⇌ Estriol [cytosol]

863. "Transport of Estrone, Endoplasmatic Reticulum"
   Estrone [endoplasmic reticulum] ⇌ Estrone [cytosol]

864. "Transport of Formate, Endoplasmatic Reticulum"
   Formic acid [cytosol] ⇌ Formic acid [endoplasmic reticulum]

865. "Glucose Transport, Endoplasmic Reticulum"
   D-Glucose [cytosol] ⇌ D-Glucose [endoplasmic reticulum]

866. Intracellular Transport
   L-Glutamic acid [cytosol] ⇌ L-Glutamic acid [endoplasmic reticulum]

867. Glutathione Transport via Diffusion
   Glutathione [cytosol] ⇌ Glutathione [endoplasmic reticulum]

868. H2O Endoplasmic Reticulum Transport
   H2O [cytosol] ⇌ H2O [endoplasmic reticulum]

869. Transport of Leukotriene Intracellular
   Leukotriene A4 [cytosol] ⇌ Leukotriene A4 [endoplasmic reticulum]

870. "Transport of Leukotriene D4, Endoplasmatic Reticulum"
   Leukotriene D4 [cytosol] ⇌ Leukotriene D4 [endoplasmic reticulum]

871. "Transport of NADPH, Endoplasmic Reticulum"
   NADPH [cytosol] → NADPH [endoplasmic reticulum]

872. "Transport of NADP, Endoplasmic Reticulum"
   NADP [endoplasmic reticulum] → NADP [cytosol]

873. "Transport of Oxygen, Endoplasmic Reticulum"
   Oxygen [cytosol] ⇌ Oxygen [endoplasmic reticulum]

874. "Phosphate Transport, Endoplasmic Reticulum"
   Phosphate [endoplasmic reticulum] ⇌ Phosphate [cytosol]
   Genes: SLC37A4

875. "Diphosphate Transporter, Endoplasmic Reticulum"
   Pyrophosphate [cytosol] ⇌ Pyrophosphate [endoplasmic reticulum]

876. "Transport of Pregnenolone, Endoplasmatic Reticulum"
   Pregnenolone [cytosol] ⇌ Pregnenolone [endoplasmic reticulum]

877. "Prostaglandin I2 Transport, Endoplasmatic Reticulum"
   Prostaglandin I2 [cytosol] ⇌ Prostaglandin I2 [endoplasmic reticulum]

878. Sphinganine Intracellular Transport
   Sphinganine [endoplasmic reticulum] ⇌ Sphinganine [cytosol]

879. 24 Trihydroxy Cholesterol Transport
   "(24S)-7Alpha,24-Dihydroxycholesterol" [endoplasmic reticulum] ⇌ "(24S)-7Alpha,24-Dihydroxycholesterol" [cytosol]

880. 27 Trihydroxy Cholesterol Transport
   "7-a,27-Dihydroxycholesterol" [endoplasmic reticulum] ⇌ "7-a,27-Dihydroxycholesterol" [cytosol]

881. Postulated Transport Reaction
   N-Acetylmannosamine [endoplasmic reticulum] → N-Acetylmannosamine [extracellular space]

882. Major Facilitator (Mfs) Tcdb:2.A.1.4.5
   Phosphate [endoplasmic reticulum] + Glucose 6-phosphate [cytosol] → Phosphate [cytosol] + Glucose 6-phosphate [endoplasmic reticulum]
   Genes: SLC37A4

883. Glucose 6-Phosphate Endoplasmic Reticular Transport via Diffusion
   Glucose 6-phosphate [cytosol] ⇌ Glucose 6-phosphate [endoplasmic reticulum]
   Genes: SLC37A4

884. Utilized Transport
   Uridine diphosphate glucuronic acid [cytosol] ⇌ Uridine diphosphate glucuronic acid [endoplasmic reticulum]

885. Utilized Transport
   Gamma-linolenoyl-CoA [cytosol] ⇌ Gamma-linolenoyl-CoA [endoplasmic reticulum]

886. Carnitine O-Acetyltransferase, EC 2.3.1.7
   CoA + Gamma-linolenyl carnitine ⇌ L-Carnitine + Gamma-linolenoyl-CoA  (endoplasmic reticulum)
   Genes: CRAT

887. Active Transport
   L-Carnitine [cytosol] ⇌ L-Carnitine [endoplasmic reticulum]

888. Mitochondrial Carrier (Mc) Tcdb:2.A.29.8.3
   L-Carnitine [cytosol] + L-Acetylcarnitine [endoplasmic reticulum] ⇌ L-Acetylcarnitine [cytosol] + L-Carnitine [endoplasmic reticulum]
   Genes: SLC25A20

889. Utilized Transport
   L-Carnitine [endoplasmic reticulum] + Palmitic acid [cytosol] ⇌ L-Carnitine [cytosol] + Palmitic acid [endoplasmic reticulum]

890. Utilized Transport
   L-Carnitine [cytosol] + Gamma-Linolenic acid [endoplasmic reticulum] → L-Carnitine [endoplasmic reticulum] + Gamma-Linolenic acid [cytosol]

891. HMR_2884
   L-Carnitine [cytosol] + Gamma-linolenyl carnitine [endoplasmic reticulum] ⇌ L-Carnitine [endoplasmic reticulum] + Gamma-linolenyl carnitine [cytosol]
   Genes: SLC22A5

892. Utilized Transport
   L-Carnitine [cytosol] + Alpha-Linolenic acid [endoplasmic reticulum] → L-Carnitine [endoplasmic reticulum] + Alpha-Linolenic acid [cytosol]

893. Palmitate Er Export
   Palmitic acid [endoplasmic reticulum] → Palmitic acid [cytosol]

894. Transport of Palmitoyl Coenzyme A
   2 Palmityl-CoA [cytosol] ⇌ 2 Palmityl-CoA [endoplasmic reticulum]
   Genes: FABP1

895. Transport of Farnesyl Diphosphate into the Endoplasmic Reticulum
   Farnesyl pyrophosphate [cytosol] ⇌ Farnesyl pyrophosphate [endoplasmic reticulum]

896. "Transport of Prostaglandin E2, Endoplasmatic Reticulum"
   Prostaglandin E2 [endoplasmic reticulum] ⇌ Prostaglandin E2 [cytosol]

897. "Transport of 16Alpha-Hydroxydehydroepiandrosterone, Endoplasmatic Reticulum"
   H2O [cytosol] + ATP [cytosol] + 16a-Hydroxydehydroisoandrosterone [endoplasmic reticulum] → Hydrogen Ion [cytosol] + ADP [cytosol] + Phosphate [cytosol] + 16a-Hydroxydehydroisoandrosterone [cytosol]

898. "H Transporter, Endoplasmic Reticulum"
   Hydrogen Ion [cytosol] ⇌ Hydrogen Ion [endoplasmic reticulum]

899. "Dihydroceramide Transport, Endoplasmatic Reticulum"
   Dihydroceramide [cytosol] → Dihydroceramide [endoplasmic reticulum]

900. Galactocerebroside Intracellular Transport
   Galactosylceramide (d18:1/16:0) [cytosol] ⇌ Galactosylceramide (d18:1/16:0) [endoplasmic reticulum]

901. Fatty Acid Intracellular Transport
   R Total [cytosol] ⇌ R Total [endoplasmic reticulum]

902. HMR_1311, EC 5.3.99.4
   Prostaglandin H2 [cytosol] ⇌ Prostaglandin H2 [endoplasmic reticulum]

903. HMR_3953, EC 3.1.1.13
   6-Phosphogluconic acid [cytosol] ⇌ 6-Phosphogluconic acid [endoplasmic reticulum]

904. HMR_9627, EC 2.3.1.57
   Galactosyl Glucosyl Ceramide [endoplasmic reticulum] ⇌ Galactosyl Glucosyl Ceramide [cytosol]

905. Glucuronidated Compound Transport
   Bilirubin diglucuronide [cytosol] ⇌ Bilirubin diglucuronide [endoplasmic reticulum]

906. Glucuronidated Compound Transport
   Mono(Glucosyluronic Acid)Bilirubin [cytosol] ⇌ Mono(Glucosyluronic Acid)Bilirubin [endoplasmic reticulum]

907. "Lipid, Flip-Flop Intracellular Transport"
   Bilirubin [cytosol] ⇌ Bilirubin [endoplasmic reticulum]

908. Ceramide Transport Protein
   N-Acylsphingosine [cytosol] ⇌ N-Acylsphingosine [endoplasmic reticulum]
   Genes: CERT1

909. Ceramide Transport Protein
   D-Glucosyl-N-Acylsphingosine [cytosol] ⇌ D-Glucosyl-N-Acylsphingosine [endoplasmic reticulum]
   Genes: CERT1

910. CO2 Endoplasmic Reticular Transport via Diffusion
   CO2 [cytosol] ⇌ CO2 [endoplasmic reticulum]

911. Dehydroepiandrosterone Transport
   Dehydroepiandrosterone [endoplasmic reticulum] ⇌ Dehydroepiandrosterone [cytosol]

912. "Transport of Estradiol, Endoplasmatic Reticulum"
   Estradiol [endoplasmic reticulum] ⇌ Estradiol [cytosol]

913. "Transport of Estriol, Endoplasmatic Reticulum"
   Estriol [endoplasmic reticulum] ⇌ Estriol [cytosol]

914. "Transport of Estrone, Endoplasmatic Reticulum"
   Estrone [endoplasmic reticulum] ⇌ Estrone [cytosol]

915. "Transport of Formate, Endoplasmatic Reticulum"
   Formic acid [cytosol] ⇌ Formic acid [endoplasmic reticulum]

916. "Glucose Transport, Endoplasmic Reticulum"
   D-Glucose [cytosol] ⇌ D-Glucose [endoplasmic reticulum]

917. Intracellular Transport
   L-Glutamic acid [cytosol] ⇌ L-Glutamic acid [endoplasmic reticulum]

918. Glutathione Transport via Diffusion
   Glutathione [cytosol] ⇌ Glutathione [endoplasmic reticulum]

919. H2O Endoplasmic Reticulum Transport
   H2O [cytosol] ⇌ H2O [endoplasmic reticulum]

920. Transport of Leukotriene Intracellular
   Leukotriene A4 [cytosol] ⇌ Leukotriene A4 [endoplasmic reticulum]

921. "Transport of Leukotriene D4, Endoplasmatic Reticulum"
   Leukotriene D4 [cytosol] ⇌ Leukotriene D4 [endoplasmic reticulum]

922. "NADH Transporter, Endoplasmic Reticulum"
   NADH [cytosol] → NADH [endoplasmic reticulum]

923. "Transport of NADPH, Endoplasmic Reticulum"
   NADPH [cytosol] → NADPH [endoplasmic reticulum]

924. "Transport of NADP, Endoplasmic Reticulum"
   NADP [endoplasmic reticulum] → NADP [cytosol]

925. "Transport of NAD, Endoplasmic Reticulum"
   NAD [endoplasmic reticulum] → NAD [cytosol]

926. "Transport of Oxygen, Endoplasmic Reticulum"
   Oxygen [cytosol] ⇌ Oxygen [endoplasmic reticulum]

927. "Diphosphate Transporter, Endoplasmic Reticulum"
   Pyrophosphate [cytosol] ⇌ Pyrophosphate [endoplasmic reticulum]

928. "Prostaglandin I2 Transport, Endoplasmatic Reticulum"
   Prostaglandin I2 [cytosol] ⇌ Prostaglandin I2 [endoplasmic reticulum]

929. Retinoyl Glucuronide Efflux (13-Cis)
   13-Cis-Retinoyl Glucuronide [cytosol] → 13-Cis-Retinoyl Glucuronide [extracellular space]

930. Sphingosine Intracellular Transport
   Sphingosine [cytosol] ⇌ Sphingosine [endoplasmic reticulum]

931. 24 Trihydroxy Cholesterol Transport
   "(24S)-7Alpha,24-Dihydroxycholesterol" [endoplasmic reticulum] ⇌ "(24S)-7Alpha,24-Dihydroxycholesterol" [cytosol]

932. 27 Trihydroxy Cholesterol Transport
   "7-a,27-Dihydroxycholesterol" [endoplasmic reticulum] ⇌ "7-a,27-Dihydroxycholesterol" [cytosol]

933. DrugMetabolite Transporter (Dmt) Tcdb:2.A.7.12.7
   Uridine diphosphate-N-acetylglucosamine [cytosol] + Uridine 5'-monophosphate [endoplasmic reticulum] → Uridine 5'-monophosphate [cytosol] + Uridine diphosphate-N-acetylglucosamine [endoplasmic reticulum]
   Genes: SLC35A3

934. Postulated Transport Reaction
   N-Acetylmannosamine [endoplasmic reticulum] → N-Acetylmannosamine [extracellular space]

935. Vesicular Transport
   Cholesterol [compartment l] ⇌ Cholesterol [endoplasmic reticulum]

936. Transport of Cholesterol into the Cytosol
   Cholesterol [endoplasmic reticulum] ⇌ Cholesterol [cytosol]

937. Major Facilitator (Mfs) Tcdb:2.A.1.4.5
   Phosphate [endoplasmic reticulum] + Glucose 6-phosphate [cytosol] → Phosphate [cytosol] + Glucose 6-phosphate [endoplasmic reticulum]
   Genes: SLC37A4

938. Utilized Transport
   Pyrophosphate [cytosol] + Phosphate [endoplasmic reticulum] ⇌ Phosphate [cytosol] + Pyrophosphate [endoplasmic reticulum]

939. Transport of Farnesyl Diphosphate into the Endoplasmic Reticulum
   Farnesyl pyrophosphate [cytosol] ⇌ Farnesyl pyrophosphate [endoplasmic reticulum]

940. "Transport of Prostaglandin E2, Endoplasmatic Reticulum"
   Prostaglandin E2 [endoplasmic reticulum] ⇌ Prostaglandin E2 [cytosol]

941. "Transport of 5Alpha-Androstane-3, 17-Dione, Endoplasmatic Reticulum"
   H2O [cytosol] + ATP [cytosol] + Androstanedione [endoplasmic reticulum] → Hydrogen Ion [cytosol] + ADP [cytosol] + Phosphate [cytosol] + Androstanedione [cytosol]

942. "H Transporter, Endoplasmic Reticulum"
   Hydrogen Ion [cytosol] ⇌ Hydrogen Ion [endoplasmic reticulum]

943. Fatty Acid Intracellular Transport
   R Total [cytosol] ⇌ R Total [endoplasmic reticulum]

944. HMR_1311, EC 5.3.99.4
   Prostaglandin H2 [cytosol] ⇌ Prostaglandin H2 [endoplasmic reticulum]

945. HMR_1331, EC 1.1.1.188
   Prostaglandin D2 [cytosol] ⇌ Prostaglandin D2 [endoplasmic reticulum]

946. HMR_3953, EC 3.1.1.13
   6-Phosphogluconic acid [cytosol] ⇌ 6-Phosphogluconic acid [endoplasmic reticulum]

947. HMR_6385
   Uridine diphosphategalactose [cytosol] + Uridine 5'-monophosphate [endoplasmic reticulum] → Uridine 5'-monophosphate [cytosol] + Uridine diphosphategalactose [endoplasmic reticulum]
   Genes: SLC35A2

948. HMR_9627, EC 2.3.1.57
   Galactosyl Glucosyl Ceramide [endoplasmic reticulum] ⇌ Galactosyl Glucosyl Ceramide [cytosol]

949. 5 Alpha Dihydrotesterone Intracellular Transport
   Dihydrotestosterone [endoplasmic reticulum] ⇌ Dihydrotestosterone [cytosol]

950. Cholesterol Precursor Intracellular Transport
   7-Dehydrocholesterol [endoplasmic reticulum] ⇌ 7-Dehydrocholesterol [cytosol]

951. "Acetaldehyde Reversible Transport, Endoplasmatic Reticulum"
   Acetaldehyde [endoplasmic reticulum] ⇌ Acetaldehyde [cytosol]

952. Glucuronidated Compound Transport
   Bilirubin diglucuronide [cytosol] ⇌ Bilirubin diglucuronide [endoplasmic reticulum]

953. Glucuronidated Compound Transport
   Mono(Glucosyluronic Acid)Bilirubin [cytosol] ⇌ Mono(Glucosyluronic Acid)Bilirubin [endoplasmic reticulum]

954. "Lipid, Flip-Flop Intracellular Transport"
   Bilirubin [cytosol] ⇌ Bilirubin [endoplasmic reticulum]

955. Ceramide Transport Protein
   N-Acylsphingosine [cytosol] ⇌ N-Acylsphingosine [endoplasmic reticulum]
   Genes: CERT1

956. Ceramide Transport Protein
   D-Glucosyl-N-Acylsphingosine [cytosol] ⇌ D-Glucosyl-N-Acylsphingosine [endoplasmic reticulum]
   Genes: CERT1

957. CO2 Endoplasmic Reticular Transport via Diffusion
   CO2 [cytosol] ⇌ CO2 [endoplasmic reticulum]

958. Dehydroepiandrosterone Transport
   Dehydroepiandrosterone [endoplasmic reticulum] ⇌ Dehydroepiandrosterone [cytosol]

959. "Transport of Estriol, Endoplasmatic Reticulum"
   Estriol [endoplasmic reticulum] ⇌ Estriol [cytosol]

960. "Transport of Estrone, Endoplasmatic Reticulum"
   Estrone [endoplasmic reticulum] ⇌ Estrone [cytosol]

961. "Transport of Formate, Endoplasmatic Reticulum"
   Formic acid [cytosol] ⇌ Formic acid [endoplasmic reticulum]

962. Glucose 6-Phosphate Endoplasmic Reticular Transport via Diffusion
   Glucose 6-phosphate [cytosol] ⇌ Glucose 6-phosphate [endoplasmic reticulum]
   Genes: SLC37A4

963. "Glucose Transport, Endoplasmic Reticulum"
   D-Glucose [cytosol] ⇌ D-Glucose [endoplasmic reticulum]

964. "Transport of Oxygen, Endoplasmic Reticulum"
   Oxygen [cytosol] ⇌ Oxygen [endoplasmic reticulum]

965. "Phosphate Transport, Endoplasmic Reticulum"
   Phosphate [endoplasmic reticulum] ⇌ Phosphate [cytosol]
   Genes: SLC37A4

966. "Diphosphate Transporter, Endoplasmic Reticulum"
   Pyrophosphate [cytosol] ⇌ Pyrophosphate [endoplasmic reticulum]

967. "Transport of Pregnenolone, Endoplasmatic Reticulum"
   Pregnenolone [cytosol] ⇌ Pregnenolone [endoplasmic reticulum]

968. Sphinganine Intracellular Transport
   Sphinganine [endoplasmic reticulum] ⇌ Sphinganine [cytosol]

969. Testosterone Intracellular Transport
   Testosterone [endoplasmic reticulum] ⇌ Testosterone [cytosol]

970. UDP-Xyl Endoplasmic Reticular Transport via CMP Antiport
   Uridine 5'-monophosphate [endoplasmic reticulum] + UDP-D-Xylose [cytosol] ⇌ Uridine 5'-monophosphate [cytosol] + UDP-D-Xylose [endoplasmic reticulum]

971. 24 Trihydroxy Cholesterol Transport
   "(24S)-7Alpha,24-Dihydroxycholesterol" [endoplasmic reticulum] ⇌ "(24S)-7Alpha,24-Dihydroxycholesterol" [cytosol]

972. 27 Trihydroxy Cholesterol Transport
   "7-a,27-Dihydroxycholesterol" [endoplasmic reticulum] ⇌ "7-a,27-Dihydroxycholesterol" [cytosol]

973. Free Diffusion
   D-Ribose 5-phosphate [cytosol] ⇌ D-Ribose 5-phosphate [endoplasmic reticulum]

974. Free Diffusion
   D-Ribulose 5-phosphate [cytosol] ⇌ D-Ribulose 5-phosphate [endoplasmic reticulum]

975. Vesicular Transport
   Cholesterol [compartment l] ⇌ Cholesterol [endoplasmic reticulum]

976. Transport of Cholesterol into the Cytosol
   Cholesterol [endoplasmic reticulum] ⇌ Cholesterol [cytosol]

977. Transport of Farnesyl Diphosphate into the Endoplasmic Reticulum
   Farnesyl pyrophosphate [cytosol] ⇌ Farnesyl pyrophosphate [endoplasmic reticulum]

978. "Transport of Prostaglandin E2, Endoplasmatic Reticulum"
   Prostaglandin E2 [endoplasmic reticulum] ⇌ Prostaglandin E2 [cytosol]

979. "Transport of 5Alpha-Cholest-7-En-3Beta-Ol, Endoplasmatic Reticulum"
   Lathosterol [cytosol] ⇌ Lathosterol [endoplasmic reticulum]

980. "Transport of Lanosterol, Endoplasmic Reticulum"
   Lanosterin [endoplasmic reticulum] → Lanosterin [cytosol]

981. "Dihydroceramide Transport, Endoplasmatic Reticulum"
   Dihydroceramide [cytosol] → Dihydroceramide [endoplasmic reticulum]

982. Galactocerebroside Intracellular Transport
   Galactosylceramide (d18:1/16:0) [cytosol] ⇌ Galactosylceramide (d18:1/16:0) [endoplasmic reticulum]

983. Fatty Acid Intracellular Transport
   R Total [cytosol] ⇌ R Total [endoplasmic reticulum]

984. HMR_1311, EC 5.3.99.4
   Prostaglandin H2 [cytosol] ⇌ Prostaglandin H2 [endoplasmic reticulum]

985. HMR_3953, EC 3.1.1.13
   6-Phosphogluconic acid [cytosol] ⇌ 6-Phosphogluconic acid [endoplasmic reticulum]

986. HMR_6385
   Uridine diphosphategalactose [cytosol] + Uridine 5'-monophosphate [endoplasmic reticulum] → Uridine 5'-monophosphate [cytosol] + Uridine diphosphategalactose [endoplasmic reticulum]
   Genes: SLC35A2

987. HMR_9627, EC 2.3.1.57
   Galactosyl Glucosyl Ceramide [endoplasmic reticulum] ⇌ Galactosyl Glucosyl Ceramide [cytosol]

988. 5 Alpha Dihydrotesterone Intracellular Transport
   Dihydrotestosterone [endoplasmic reticulum] ⇌ Dihydrotestosterone [cytosol]

989. Ceramide Transport Protein
   N-Acylsphingosine [cytosol] ⇌ N-Acylsphingosine [endoplasmic reticulum]
   Genes: CERT1

990. Ceramide Transport Protein
   D-Glucosyl-N-Acylsphingosine [cytosol] ⇌ D-Glucosyl-N-Acylsphingosine [endoplasmic reticulum]
   Genes: CERT1

991. CO2 Endoplasmic Reticular Transport via Diffusion
   CO2 [cytosol] ⇌ CO2 [endoplasmic reticulum]

992. "Transport of Coenzyme A, Endoplasmatic Reticulum"
   CoA [cytosol] ⇌ CoA [endoplasmic reticulum]

993. "Transport of Estriol, Endoplasmatic Reticulum"
   Estriol [endoplasmic reticulum] ⇌ Estriol [cytosol]

994. "Transport of Estrone, Endoplasmatic Reticulum"
   Estrone [endoplasmic reticulum] ⇌ Estrone [cytosol]

995. "Transport of FADH2, Endoplasmic Reticulum"
   FADH [cytosol] → FADH [endoplasmic reticulum]

996. "Transport of FAD, Endoplasmic Reticulum"
   FAD [endoplasmic reticulum] → FAD [cytosol]

997. "Transport of Formate, Endoplasmatic Reticulum"
   Formic acid [cytosol] ⇌ Formic acid [endoplasmic reticulum]

998. Intracellular Transport
   L-Glutamic acid [cytosol] ⇌ L-Glutamic acid [endoplasmic reticulum]

999. Glutathione Transport via Diffusion
   Glutathione [cytosol] ⇌ Glutathione [endoplasmic reticulum]

1000. Palmitate Er Export
   Palmitic acid [endoplasmic reticulum] → Palmitic acid [cytosol]

1001. Transport of Leukotriene Intracellular
   Leukotriene A4 [cytosol] ⇌ Leukotriene A4 [endoplasmic reticulum]

1002. "Transport of Leukotriene D4, Endoplasmatic Reticulum"
   Leukotriene D4 [cytosol] ⇌ Leukotriene D4 [endoplasmic reticulum]

1003. "Transport of NADPH, Endoplasmic Reticulum"
   NADPH [cytosol] → NADPH [endoplasmic reticulum]

1004. "Transport of NADP, Endoplasmic Reticulum"
   NADP [endoplasmic reticulum] → NADP [cytosol]

1005. "Transport of Oxygen, Endoplasmic Reticulum"
   Oxygen [cytosol] ⇌ Oxygen [endoplasmic reticulum]

1006. "Phosphate Transport, Endoplasmic Reticulum"
   Phosphate [endoplasmic reticulum] ⇌ Phosphate [cytosol]
   Genes: SLC37A4

1007. "Diphosphate Transporter, Endoplasmic Reticulum"
   Pyrophosphate [cytosol] ⇌ Pyrophosphate [endoplasmic reticulum]

1008. "Prostaglandin I2 Transport, Endoplasmatic Reticulum"
   Prostaglandin I2 [cytosol] ⇌ Prostaglandin I2 [endoplasmic reticulum]

1009. Testosterone Intracellular Transport
   Testosterone [endoplasmic reticulum] ⇌ Testosterone [cytosol]

1010. UDP-Xyl Endoplasmic Reticular Transport via CMP Antiport
   Uridine 5'-monophosphate [endoplasmic reticulum] + UDP-D-Xylose [cytosol] ⇌ Uridine 5'-monophosphate [cytosol] + UDP-D-Xylose [endoplasmic reticulum]

1011. 24 Trihydroxy Cholesterol Transport
   "(24S)-7Alpha,24-Dihydroxycholesterol" [endoplasmic reticulum] ⇌ "(24S)-7Alpha,24-Dihydroxycholesterol" [cytosol]

1012. 27 Trihydroxy Cholesterol Transport
   "7-a,27-Dihydroxycholesterol" [endoplasmic reticulum] ⇌ "7-a,27-Dihydroxycholesterol" [cytosol]

1013. Vesicular Transport
   Cholesterol [compartment l] ⇌ Cholesterol [endoplasmic reticulum]

1014. Transport of Cholesterol into the Cytosol
   Cholesterol [endoplasmic reticulum] ⇌ Cholesterol [cytosol]

1015. Utilized Transport
   Gamma-linolenoyl-CoA [cytosol] ⇌ Gamma-linolenoyl-CoA [endoplasmic reticulum]

1016. Carnitine O-Acetyltransferase, EC 2.3.1.7
   CoA + Gamma-linolenyl carnitine ⇌ L-Carnitine + Gamma-linolenoyl-CoA  (endoplasmic reticulum)
   Genes: CRAT

1017. Facilitated Diffusion
   L-Carnitine [cytosol] + L-Palmitoylcarnitine [endoplasmic reticulum] ⇌ L-Palmitoylcarnitine [cytosol] + L-Carnitine [endoplasmic reticulum]

1018. Utilized Transport
   L-Carnitine [endoplasmic reticulum] + Oleic acid [cytosol] ⇌ L-Carnitine [cytosol] + Oleic acid [endoplasmic reticulum]

1019. Utilized Transport
   L-Carnitine [cytosol] + Alpha-Linolenic acid [endoplasmic reticulum] → L-Carnitine [endoplasmic reticulum] + Alpha-Linolenic acid [cytosol]

1020. HMR_2884
   L-Carnitine [cytosol] + Gamma-linolenyl carnitine [endoplasmic reticulum] ⇌ L-Carnitine [endoplasmic reticulum] + Gamma-linolenyl carnitine [cytosol]
   Genes: SLC22A5

1021. Transport of Octadecenoyl Coeznyme A into the Enterocytes
   2 Oleic acid [cytosol] ⇌ 2 Oleic acid [endoplasmic reticulum]
   Genes: FABP1

1022. Transport of Farnesyl Diphosphate into the Endoplasmic Reticulum
   Farnesyl pyrophosphate [cytosol] ⇌ Farnesyl pyrophosphate [endoplasmic reticulum]

1023. "Transport of Prostaglandin E2, Endoplasmatic Reticulum"
   Prostaglandin E2 [endoplasmic reticulum] ⇌ Prostaglandin E2 [cytosol]

1024. "Transport of 5Alpha-Cholest-7-En-3Beta-Ol, Endoplasmatic Reticulum"
   Lathosterol [cytosol] ⇌ Lathosterol [endoplasmic reticulum]

1025. "Transport of 5Alpha-Androstane-3, 17-Dione, Endoplasmatic Reticulum"
   H2O [cytosol] + ATP [cytosol] + Androstanedione [endoplasmic reticulum] → Hydrogen Ion [cytosol] + ADP [cytosol] + Phosphate [cytosol] + Androstanedione [cytosol]

1026. "H Transporter, Endoplasmic Reticulum"
   Hydrogen Ion [cytosol] ⇌ Hydrogen Ion [endoplasmic reticulum]

1027. "Transport of Lanosterol, Endoplasmic Reticulum"
   Lanosterin [endoplasmic reticulum] → Lanosterin [cytosol]

1028. Galactocerebroside Intracellular Transport
   Galactosylceramide (d18:1/16:0) [cytosol] ⇌ Galactosylceramide (d18:1/16:0) [endoplasmic reticulum]

1029. HMR_1311, EC 5.3.99.4
   Prostaglandin H2 [cytosol] ⇌ Prostaglandin H2 [endoplasmic reticulum]

1030. HMR_6385
   Uridine diphosphategalactose [cytosol] + Uridine 5'-monophosphate [endoplasmic reticulum] → Uridine 5'-monophosphate [cytosol] + Uridine diphosphategalactose [endoplasmic reticulum]
   Genes: SLC35A2

1031. HMR_9626
   Sulfate [endoplasmic reticulum] ⇌ Sulfate [cytosol]

1032. HMR_9627, EC 2.3.1.57
   Galactosyl Glucosyl Ceramide [endoplasmic reticulum] ⇌ Galactosyl Glucosyl Ceramide [cytosol]

1033. HMR_9634
   O-Phosphoethanolamine [endoplasmic reticulum] ⇌ O-Phosphoethanolamine [cytosol]

1034. 5 Alpha Dihydrotesterone Intracellular Transport
   Dihydrotestosterone [endoplasmic reticulum] ⇌ Dihydrotestosterone [cytosol]

1035. Acetyl Coenzyme A Transport
   Acetyl-CoA [cytosol] ⇌ Acetyl-CoA [endoplasmic reticulum]
   Genes: SLC33A1

1036. Androsterone Intracellular Transport
   Androsterone [endoplasmic reticulum] ⇌ Androsterone [cytosol]

1037. Glucuronidated Compound Transport
   Bilirubin diglucuronide [cytosol] ⇌ Bilirubin diglucuronide [endoplasmic reticulum]

1038. Glucuronidated Compound Transport
   Mono(Glucosyluronic Acid)Bilirubin [cytosol] ⇌ Mono(Glucosyluronic Acid)Bilirubin [endoplasmic reticulum]

1039. "Lipid, Flip-Flop Intracellular Transport"
   Bilirubin [cytosol] ⇌ Bilirubin [endoplasmic reticulum]

1040. Ceramide Transport Protein
   N-Acylsphingosine [cytosol] ⇌ N-Acylsphingosine [endoplasmic reticulum]
   Genes: CERT1

1041. Ceramide Transport Protein
   D-Glucosyl-N-Acylsphingosine [cytosol] ⇌ D-Glucosyl-N-Acylsphingosine [endoplasmic reticulum]
   Genes: CERT1

1042. CO2 Endoplasmic Reticular Transport via Diffusion
   CO2 [cytosol] ⇌ CO2 [endoplasmic reticulum]

1043. "Transport of Coenzyme A, Endoplasmatic Reticulum"
   CoA [cytosol] ⇌ CoA [endoplasmic reticulum]

1044. Dehydroepiandrosterone Transport
   Dehydroepiandrosterone [endoplasmic reticulum] ⇌ Dehydroepiandrosterone [cytosol]

1045. "Transport of Estradiol, Endoplasmatic Reticulum"
   Estradiol [endoplasmic reticulum] ⇌ Estradiol [cytosol]

1046. "Transport of Estriol, Endoplasmatic Reticulum"
   Estriol [endoplasmic reticulum] ⇌ Estriol [cytosol]

1047. "Transport of Estrone, Endoplasmatic Reticulum"
   Estrone [endoplasmic reticulum] ⇌ Estrone [cytosol]

1048. "Transport of Formate, Endoplasmatic Reticulum"
   Formic acid [cytosol] ⇌ Formic acid [endoplasmic reticulum]

1049. Intracellular Transport
   L-Glutamic acid [cytosol] ⇌ L-Glutamic acid [endoplasmic reticulum]

1050. Glutathione Transport via Diffusion
   Glutathione [cytosol] ⇌ Glutathione [endoplasmic reticulum]

1051. Transport of Leukotriene Intracellular
   Leukotriene A4 [cytosol] ⇌ Leukotriene A4 [endoplasmic reticulum]

1052. "Transport of Leukotriene D4, Endoplasmatic Reticulum"
   Leukotriene D4 [cytosol] ⇌ Leukotriene D4 [endoplasmic reticulum]

1053. "NADH Transporter, Endoplasmic Reticulum"
   NADH [cytosol] → NADH [endoplasmic reticulum]

1054. "Transport of NADPH, Endoplasmic Reticulum"
   NADPH [cytosol] → NADPH [endoplasmic reticulum]

1055. "Transport of NADP, Endoplasmic Reticulum"
   NADP [endoplasmic reticulum] → NADP [cytosol]

1056. "Transport of NAD, Endoplasmic Reticulum"
   NAD [endoplasmic reticulum] → NAD [cytosol]

1057. "Transport of Oxygen, Endoplasmic Reticulum"
   Oxygen [cytosol] ⇌ Oxygen [endoplasmic reticulum]

1058. "Phosphate Transport, Endoplasmic Reticulum"
   Phosphate [endoplasmic reticulum] ⇌ Phosphate [cytosol]
   Genes: SLC37A4

1059. "Diphosphate Transporter, Endoplasmic Reticulum"
   Pyrophosphate [cytosol] ⇌ Pyrophosphate [endoplasmic reticulum]

1060. "Prostaglandin I2 Transport, Endoplasmatic Reticulum"
   Prostaglandin I2 [cytosol] ⇌ Prostaglandin I2 [endoplasmic reticulum]

1061. Sphingosine Intracellular Transport
   Sphingosine [cytosol] ⇌ Sphingosine [endoplasmic reticulum]

1062. Testosterone Intracellular Transport
   Testosterone [endoplasmic reticulum] ⇌ Testosterone [cytosol]

1063. UDP-Xyl Endoplasmic Reticular Transport via CMP Antiport
   Uridine 5'-monophosphate [endoplasmic reticulum] + UDP-D-Xylose [cytosol] ⇌ Uridine 5'-monophosphate [cytosol] + UDP-D-Xylose [endoplasmic reticulum]

1064. 24 Trihydroxy Cholesterol Transport
   "(24S)-7Alpha,24-Dihydroxycholesterol" [endoplasmic reticulum] ⇌ "(24S)-7Alpha,24-Dihydroxycholesterol" [cytosol]

1065. 27 Trihydroxy Cholesterol Transport
   "7-a,27-Dihydroxycholesterol" [endoplasmic reticulum] ⇌ "7-a,27-Dihydroxycholesterol" [cytosol]

1066. Free Diffusion
   D-Ribulose 5-phosphate [cytosol] ⇌ D-Ribulose 5-phosphate [endoplasmic reticulum]

1067. DrugMetabolite Transporter (Dmt) Tcdb:2.A.7.12.7
   Uridine diphosphate-N-acetylglucosamine [cytosol] + Uridine 5'-monophosphate [endoplasmic reticulum] → Uridine 5'-monophosphate [cytosol] + Uridine diphosphate-N-acetylglucosamine [endoplasmic reticulum]
   Genes: SLC35A3

1068. Postulated Transport Reaction
   N-Acetylmannosamine [endoplasmic reticulum] → N-Acetylmannosamine [extracellular space]

1069. Vesicular Transport
   Cholesterol [compartment l] ⇌ Cholesterol [endoplasmic reticulum]

1070. Transport of Cholesterol into the Cytosol
   Cholesterol [endoplasmic reticulum] ⇌ Cholesterol [cytosol]

1071. Major Facilitator (Mfs) Tcdb:2.A.1.4.5
   Phosphate [endoplasmic reticulum] + Glucose 6-phosphate [cytosol] → Phosphate [cytosol] + Glucose 6-phosphate [endoplasmic reticulum]
   Genes: SLC37A4

1072. Utilized Transport
   Gamma-linolenoyl-CoA [cytosol] ⇌ Gamma-linolenoyl-CoA [endoplasmic reticulum]

1073. Carnitine O-Acetyltransferase, EC 2.3.1.7
   CoA + Gamma-linolenyl carnitine ⇌ L-Carnitine + Gamma-linolenoyl-CoA  (endoplasmic reticulum)
   Genes: CRAT

1074. Mitochondrial Carrier (Mc) Tcdb:2.A.29.8.3
   L-Carnitine [cytosol] + L-Acetylcarnitine [endoplasmic reticulum] ⇌ L-Acetylcarnitine [cytosol] + L-Carnitine [endoplasmic reticulum]
   Genes: SLC25A20

1075. Utilized Transport
   L-Carnitine [endoplasmic reticulum] + Oleic acid [cytosol] ⇌ L-Carnitine [cytosol] + Oleic acid [endoplasmic reticulum]

1076. Utilized Transport
   L-Carnitine [cytosol] + Alpha-Linolenic acid [endoplasmic reticulum] → L-Carnitine [endoplasmic reticulum] + Alpha-Linolenic acid [cytosol]

1077. HMR_2884
   L-Carnitine [cytosol] + Gamma-linolenyl carnitine [endoplasmic reticulum] ⇌ L-Carnitine [endoplasmic reticulum] + Gamma-linolenyl carnitine [cytosol]
   Genes: SLC22A5

1078. Active Transport
   L-Carnitine [cytosol] ⇌ L-Carnitine [endoplasmic reticulum]

1079. Transport of Octadecenoyl Coeznyme A into the Enterocytes
   2 Oleic acid [cytosol] ⇌ 2 Oleic acid [endoplasmic reticulum]
   Genes: FABP1

1080. Transport of Farnesyl Diphosphate into the Endoplasmic Reticulum
   Farnesyl pyrophosphate [cytosol] ⇌ Farnesyl pyrophosphate [endoplasmic reticulum]

1081. "Transport of Prostaglandin E2, Endoplasmatic Reticulum"
   Prostaglandin E2 [endoplasmic reticulum] ⇌ Prostaglandin E2 [cytosol]

1082. "Transport of 5Alpha-Cholest-7-En-3Beta-Ol, Endoplasmatic Reticulum"
   Lathosterol [cytosol] ⇌ Lathosterol [endoplasmic reticulum]

1083. "Transport of 5Alpha-Androstane-3, 17-Dione, Endoplasmatic Reticulum"
   H2O [cytosol] + ATP [cytosol] + Androstanedione [endoplasmic reticulum] → Hydrogen Ion [cytosol] + ADP [cytosol] + Phosphate [cytosol] + Androstanedione [cytosol]

1084. Galactocerebroside Intracellular Transport
   Galactosylceramide (d18:1/16:0) [cytosol] ⇌ Galactosylceramide (d18:1/16:0) [endoplasmic reticulum]

1085. Fatty Acid Intracellular Transport
   R Total [cytosol] ⇌ R Total [endoplasmic reticulum]

1086. HMR_1311, EC 5.3.99.4
   Prostaglandin H2 [cytosol] ⇌ Prostaglandin H2 [endoplasmic reticulum]

1087. HMR_6385
   Uridine diphosphategalactose [cytosol] + Uridine 5'-monophosphate [endoplasmic reticulum] → Uridine 5'-monophosphate [cytosol] + Uridine diphosphategalactose [endoplasmic reticulum]
   Genes: SLC35A2

1088. HMR_9627, EC 2.3.1.57
   Galactosyl Glucosyl Ceramide [endoplasmic reticulum] ⇌ Galactosyl Glucosyl Ceramide [cytosol]

1089. Acetyl Coenzyme A Transport
   Acetyl-CoA [cytosol] ⇌ Acetyl-CoA [endoplasmic reticulum]
   Genes: SLC33A1

1090. Androsterone Intracellular Transport
   Androsterone [endoplasmic reticulum] ⇌ Androsterone [cytosol]

1091. "AMP/ATP Transporter, Endoplasmic Reticulum"
   ATP [cytosol] + AMP [endoplasmic reticulum] ⇌ AMP [cytosol] + ATP [endoplasmic reticulum]

1092. Ceramide Transport Protein
   N-Acylsphingosine [cytosol] ⇌ N-Acylsphingosine [endoplasmic reticulum]
   Genes: CERT1

1093. Ceramide Transport Protein
   D-Glucosyl-N-Acylsphingosine [cytosol] ⇌ D-Glucosyl-N-Acylsphingosine [endoplasmic reticulum]
   Genes: CERT1

1094. CO2 Endoplasmic Reticular Transport via Diffusion
   CO2 [cytosol] ⇌ CO2 [endoplasmic reticulum]

1095. "Transport of Coenzyme A, Endoplasmatic Reticulum"
   CoA [cytosol] ⇌ CoA [endoplasmic reticulum]

1096. Dehydroepiandrosterone Transport
   Dehydroepiandrosterone [endoplasmic reticulum] ⇌ Dehydroepiandrosterone [cytosol]

1097. "Transport of Formate, Endoplasmatic Reticulum"
   Formic acid [cytosol] ⇌ Formic acid [endoplasmic reticulum]

1098. Glucose 6-Phosphate Endoplasmic Reticular Transport via Diffusion
   Glucose 6-phosphate [cytosol] ⇌ Glucose 6-phosphate [endoplasmic reticulum]
   Genes: SLC37A4

1099. "Glucose Transport, Endoplasmic Reticulum"
   D-Glucose [cytosol] ⇌ D-Glucose [endoplasmic reticulum]

1100. Intracellular Transport
   L-Glutamic acid [cytosol] ⇌ L-Glutamic acid [endoplasmic reticulum]

1101. Glutathione Transport via Diffusion
   Glutathione [cytosol] ⇌ Glutathione [endoplasmic reticulum]

1102. H2O Endoplasmic Reticulum Transport
   H2O [cytosol] ⇌ H2O [endoplasmic reticulum]

1103. Transport of Leukotriene Intracellular
   Leukotriene A4 [cytosol] ⇌ Leukotriene A4 [endoplasmic reticulum]

1104. "Transport of Leukotriene D4, Endoplasmatic Reticulum"
   Leukotriene D4 [cytosol] ⇌ Leukotriene D4 [endoplasmic reticulum]

1105. "Transport of NADPH, Endoplasmic Reticulum"
   NADPH [cytosol] → NADPH [endoplasmic reticulum]

1106. "Transport of NADP, Endoplasmic Reticulum"
   NADP [endoplasmic reticulum] → NADP [cytosol]

1107. "Transport of Oxygen, Endoplasmic Reticulum"
   Oxygen [cytosol] ⇌ Oxygen [endoplasmic reticulum]

1108. "Phosphate Transport, Endoplasmic Reticulum"
   Phosphate [endoplasmic reticulum] ⇌ Phosphate [cytosol]
   Genes: SLC37A4

1109. "Diphosphate Transporter, Endoplasmic Reticulum"
   Pyrophosphate [cytosol] ⇌ Pyrophosphate [endoplasmic reticulum]

1110. "Prostaglandin I2 Transport, Endoplasmatic Reticulum"
   Prostaglandin I2 [cytosol] ⇌ Prostaglandin I2 [endoplasmic reticulum]

1111. Testosterone Intracellular Transport
   Testosterone [endoplasmic reticulum] ⇌ Testosterone [cytosol]

1112. "Lipid, Flip-Flop Intracellular Transport"
   7a-Hydroxy-cholestene-3-one [cytosol] ⇌ 7a-Hydroxy-cholestene-3-one [endoplasmic reticulum]

Subsystem: Transport, endoplasmic reticular